One subsystem of 2702.174 (emmamglass/Gardnerella_Pangenome), a genome-scale metabolic model of Gardnerella vaginalis: 5 reactions and 8 genes.
The model file names no subsystems; reactions are grouped by the subsystem or pathway that their identifiers have in BiGG, VMH, KEGG or MetaCyc, so a group may be only a fragment of its pathway.
Identifiers like gva:HMPREF0424_0678 are KEGG genes, often of other species, which seem to stand in for this genome's matching genes.

1. Sn-Glycerol-3-Phosphate Phosphohydrolase, EC 3.1.3.21
   Glycerol-3-phosphate + H2O → Glycerol + Phosphate  (cytosol)
   Genes: gva:HMPREF0424_0678 or gom:D7316_01316

2. Phosphatidylglycerol:Membrane-Derived-Oligosaccharide-D-Glucose Glycerophosphotransferase, EC 2.7.8.20
   Diglucosyl-diacylglycerol + Phosphatidylglycerol ⇌ Glycerophosphoglycoglycerolipid + 1,2-Diacyl-sn-glycerol  (cytosol)
   Genes: clj:CLJU_c08770

3. UDPglucose:1,2-diacylglycerol 3-D-glucosyltransferase, EC 2.4.1.157, 2.4.1.336
   1,2-Diacyl-sn-glycerol + UDP-glucose ⇌ Glcbeta1->3acyl2Gro + UDP  (cytosol)
   Genes: gva:HMPREF0424_1138

4. ATP:1,2-diacylglycerol 3-phosphotransferase, EC 2.7.1.107
   ATP + 1,2-Diacyl-sn-glycerol ⇌ ADP + H+ + 1,2-diacyl-sn-glycerol 3-phosphate  (cytosol)
   Genes: bado:BBMN23_0398 or apr:Apre_0330

5. Acyl-Coa:1-Acyl-Sn-Glycerol-3-Phosphate 2-O-Acyltransferase, EC 2.3.1.51
   1,2-diacyl-sn-glycerol 3-phosphate + CoA + 2 H+ ⇌ 1-Acyl-sn-glycerol 3-phosphate + Acyl-CoA  (cytosol)
   Genes: gva:HMPREF0424_0688 or aey:CDG81_06980

Genes: gva:HMPREF0424_1138, gva:HMPREF0424_0678, gom:D7316_01316, gva:HMPREF0424_0688, aey:CDG81_06980, bado:BBMN23_0398, apr:Apre_0330, clj:CLJU_c08770

Subsystem: Glycerolipid metabolism